82135.84 (emmamglass/bacterialvaginosis_interactions): Drug metabolism - other enzymes
Organism: Fannyhessea vaginae
7 reactions and 5 genes.
The model file names no subsystems; reactions are grouped by the subsystem or pathway that their identifiers have in BiGG, VMH, KEGG or MetaCyc, so a group may be only a fragment of its pathway.
Gene identifiers with a prefix, such as glo:Glov_2578, appear to be sequence matches in KEGG and can belong to other species.

reaction | equation | compartment | EC | gene rule | PMID
5-fluorouridine:phosphate alpha-D-ribosyltransferase | 5-FU + Ribose 1-phosphate => 5-Fluorouridine + Phosphate | cytosol | 2.4.2.3 | glo:Glov_2578 | -
5'-deoxy-5-fluorocytidine aminohydrolase | 5'-Deoxy-5-fluorocytidine + H2O + H+ <=> Doxifluridine + NH3 | cytosol | 3.5.4.5 | dau:Daud_2046 | -
6-Methylthiopurine 5'-Monophosphate Ribonucleotide:Diphosphate Phospho-D-Ribosyltransferase | 6-Methylmercaptopurine + PRPP <=> 6-Methylthioinosine-5'-monophosphate + PPi + H+ | cytosol | 2.4.2.8 | ols:Olsu_0092 | -
6-Thioinosine 5'-Monophosphate:Diphosphate Phospho-D-Ribosyltransferase | Mercaptopurine + PRPP <=> 6-Thioinosine 5'-monophosphate + PPi + H+ | cytosol | 2.4.2.8 | ols:Olsu_0092 | -
6-thioinosine 5'-monophosphate:NAD+ oxidoreductase | 6-Thioinosine 5'-monophosphate + H2O + NAD <=> 6-Thioxanthine 5'-monophosphate + NADH + H+ | cytosol | 1.1.1.205 | ols:Olsu_1037 | -
6-Thioxanthine 5'-Monophosphate:L-Glutamine Amido-Ligase (Amp-Forming) | H2O + ATP + L-Glutamine + 6-Thioxanthine 5'-monophosphate <=> 6-Thioguanosine monophosphate + PPi + AMP + L-Glutamate + 3 H+ | cytosol | 6.3.5.2 | ols:Olsu_0201 | -
6-Thioguanosine Monophosphate:Diphosphate Phospho-D-Ribosyltransferase | Thioguanine + PRPP <=> PPi + H+ + 6-Thioguanosine monophosphate | cytosol | 2.4.2.8 | ols:Olsu_0092 | -